160.25 (emmamglass/PATHGENN): Terpenoid backbone biosynthesis
Organism: Treponema pallidum
9 reactions and 11 genes.
The model file names no subsystems; reactions are grouped by the subsystem or pathway that their identifiers have in BiGG, VMH, KEGG or MetaCyc, so a group may be only a fragment of its pathway.
Gene identifiers with a prefix, such as azz:DEW08_08080, appear to be sequence matches in KEGG and can belong to other species.

1. (E)-4-hydroxy-3-methylbut-2-en-1-yl-diphosphate:oxidized ferredoxin, EC 1.17.7.1
   2-C-methyl-D-erythritol2-4-cyclodiphosphate + 2 Reducedferredoxin + 2 H+ <-> 2 Oxidizedferredoxin + H2O + 1-Hydroxy-2-methyl-2-butenyl 4-diphosphate  (cytosol)
   Genes: azz:DEW08_08080 or tpu:TPADAL_0446

2. (E)-4-hydroxy-3-methylbut-2-en-1-yl diphosphate reductase, EC 1.17.1.2
   1-Hydroxy-2-methyl-2-butenyl 4-diphosphate + NADH + H+ -> DMAPP + H2O + NAD  (cytosol)
   Genes: mtho:MOTHE_c13140 or sth:STH1670 or tpa:TP_0547

3. (E)-4-hydroxy-3-methylbut-2-en-1-yl diphosphate reductase, EC 1.17.1.2
   NADPH + H+ + 1-Hydroxy-2-methyl-2-butenyl 4-diphosphate -> Isopentenyldiphosphate + H2O + NADP  (cytosol)
   Genes: mtho:MOTHE_c13140 or sth:STH1670 or tpa:TP_0547

4. Heppp Synthase, EC 2.5.1.30
   Farnesyldiphosphate + 4 Isopentenyldiphosphate -> 4 PPi + all-trans-Heptaprenyl diphosphate + 4 H+  (cytosol)
   Genes: sfc:Spiaf_1983

5. (2E,6E)-Farnesyl-Diphosphate:Isopentenyl-Diphosphate Farnesyltranstransferase (Adding 5 Isopentenyl Units), EC 2.5.1.90
   5 Isopentenyldiphosphate + Farnesyldiphosphate -> Farnesylfarnesylgeraniol + 5 PPi + 5 H+  (cytosol)
   Genes: tpu:TPADAL_0683

6. Di-Trans,Poly-Cis-Decaprenyl-Diphosphate:Isopentenyl-Diphosphate, EC 2.5.1.31
   trans,trans,cis-Geranylgeranyl diphosphate + 7 Isopentenyldiphosphate -> 7 PPi + 7 H+ + Bactoprenyl diphosphate  (cytosol)
   Genes: tpa:TP_0603

7. 2-C-methyl-D-erythritol 2,4-cyclodiphosphate synthase, EC 4.6.1.12
   CMP + 2-C-methyl-D-erythritol2-4-cyclodiphosphate -> 2-phospho-4--cytidine5-diphospho-2-C-methyl-D-erythritol  (cytosol)
   Genes: tpw:TPANIC_0512

8. Cdp-Me Kinase, EC 2.7.1.148
   4--cytidine5-diphospho-2-C-methyl-D-erythritol + ATP <-> ADP + H+ + 2-phospho-4--cytidine5-diphospho-2-C-methyl-D-erythritol  (cytosol)
   Genes: tpw:TPANIC_0371

9. 1-Deoxy-D-xylulose-5-phosphate isomeroreductase, EC 1.1.1.267
   2-C-methyl-D-erythritol4-phosphate + NADP <-> NADPH + H+ + 1-deoxy-D-xylulose5-phosphate  (cytosol)
   Genes: tpu:TPADAL_0601

Genes: mtho:MOTHE_c13140, sth:STH1670, tpa:TP_0547, sfc:Spiaf_1983, azz:DEW08_08080, tpu:TPADAL_0446, tpw:TPANIC_0512, tpw:TPANIC_0371, tpu:TPADAL_0601, tpu:TPADAL_0683, tpa:TP_0603